Vitamin B2 metabolism in Dialister succinatiphilus YIT 11850
Subsystem of AGORA 1.03 Dialister succinatiphilus YIT 11850, a genome-scale metabolic model of Dialister succinatiphilus YIT 11850. It holds 14 reactions and 11 genes.

1. 3,4-Dihydroxy-2-butanone-4-phosphate synthase (DB4PS), EC 4.1.99.12
   D-ribulose 5-phosphate(2-) => 3,4-dihydroxy-2-butanone 4-phosphate + Formate + proton  (cytosol)
   Genes: 742743.3.peg.873

2. riboflavin synthase (RBFSa), EC 2.5.1.78, 2.5.1.9
   4-(1-D-Ribitylamino)-5-aminouracil + 3,4-dihydroxy-2-butanone 4-phosphate => 6,7-Dimethyl-8-(1-D-ribityl)lumazine + 2 Water + hydrogenphosphate  (cytosol)
   Genes: 742743.3.peg.872

3. riboflavin synthase (RBFSb), EC 2.5.1.9
   2 6,7-Dimethyl-8-(1-D-ribityl)lumazine => 4-(1-D-Ribitylamino)-5-aminouracil + Riboflavin  (cytosol)
   Genes: 742743.3.peg.874

4. flavin reductase (NAD) (FLVRx), EC 1.5.1.36, 1.5.1.41
   proton + Nicotinamide adenine dinucleotide - reduced + Riboflavin => Nicotinamide adenine dinucleotide + Reduced riboflavin  (cytosol)
   Genes: g.27482.CDS.764

5. Riboflavin Kinase (RBFK), EC 2.7.1.26
   ATP + Riboflavin => ADP + FMN + proton  (cytosol)
   Genes: 742743.3.peg.1668

6. FMN Adenylyltransferase (FMNAT), EC 2.7.7.2
   ATP + FMN + proton => Flavin adenine dinucleotide oxidized + Diphosphate  (cytosol)
   Genes: 742743.3.peg.1668

7. Ferroxidase (FERO), EC 1.16.3.1
   4 Fe2+ + 4 proton + O2 => 4 Fe3+ + 2 Water  (cytosol)
   Genes: g.27482.CDS.2032

8. GTP cyclohydrolase II (GTPCII)
   GTP + 3 Water => 2,5-Diamino-6-hydroxy-4-(5-phosphoribosylamino)-pyrimidine + Formate + 2 proton + Diphosphate  (cytosol)
   Genes: g.27482.CDS.616

9. diaminohydroxyphosphoribosylaminopyrimidine deaminase (DHPPDA)
   2,5-Diamino-6-hydroxy-4-(5-phosphoribosylamino)-pyrimidine + Water + proton => 5-Amino-6-(5-phosphoribosylamino)uracil + Ammonium  (cytosol)
   Genes: g.27482.CDS.325 and g.27482.CDS.325

10. 5-amino-6-(5-phosphoribosylamino)uracil reductase (APRAUR), EC 1.1.1.193
   5-Amino-6-(5-phosphoribosylamino)uracil + proton + Nicotinamide adenine dinucleotide phosphate - reduced => 5-Amino-6-(5-phosphoribitylamino)uracil + Nicotinamide adenine dinucleotide phosphate  (cytosol)
   Genes: 742743.3.peg.875

11. pyrimidine phosphatase (PMDPHT), EC 3.1.3.-, 3.1.3.104
   5-Amino-6-(5-phosphoribitylamino)uracil + Water => 4-(1-D-Ribitylamino)-5-aminouracil + hydrogenphosphate  (cytosol)
   Genes: unknown gene

12. GTP cyclohydrolase II (25drapp) (GTPCII2), EC 3.5.4.25
   GTP + 3 Water => 2,5-Diamino-6-(ribosylamino)-4-(3H)-pyrimidinone 5-phosphate + Formate + 2 proton + Diphosphate  (cytosol)
   Genes: 742743.3.peg.873

13. diaminohydroxyphosphoribosylaminopryrimidine deaminase (25drapp) (DHPPDA2), EC 3.5.4.26
   2,5-Diamino-6-(ribosylamino)-4-(3H)-pyrimidinone 5-phosphate + Water + proton => 5-Amino-6-(5-phosphoribosylamino)uracil + Ammonium  (cytosol)
   Genes: 742743.3.peg.875

14. GTP diphosphokinase (GTPDPK), EC 2.7.6.5
   ATP + GTP => AMP + Guanosine 3-diphosphate 5-triphosphate + proton  (cytosol)
   Genes: g.27482.CDS.295 or g.27482.CDS.1182